Arginine and proline metabolism in Granulicatella elegans ATCC 700633
Subsystem of EMBL GEMs Granulicatella elegans ATCC 700633, a genome-scale metabolic model of Granulicatella elegans ATCC 700633. It holds 6 reactions and 4 genes.
The model file names no subsystems; reactions are grouped by the subsystem or pathway that their identifiers have in BiGG, VMH, KEGG or MetaCyc, so a group may be only a fragment of its pathway.

1. Glutamate 5-kinase (GLU5K), EC 2.7.2.11
   ATP + L-Glutamate => ADP + L-Glutamate 5-phosphate  (cytosol)
   Genes: WP_006703014.1

2. Glutamate-5-semialdehyde dehydrogenase (G5SD), EC 1.2.1.41
   L-Glutamate 5-phosphate + H+ + Nicotinamide adenine dinucleotide phosphate - reduced => L-Glutamate 5-semialdehyde + Nicotinamide adenine dinucleotide phosphate + Phosphate  (cytosol)
   Genes: WP_040507451.1

3. L-glutamate 5-semialdehyde dehydratase (spontaneous) (G5SADs)
   L-Glutamate 5-semialdehyde => 1-Pyrroline-5-carboxylate + H+ + H2O  (cytosol)
   Genes: none (spontaneous)

4. Pyrroline-5-carboxylate reductase (P5CR), EC 1.5.1.2
   1-Pyrroline-5-carboxylate + 2 H+ + Nicotinamide adenine dinucleotide phosphate - reduced => Nicotinamide adenine dinucleotide phosphate + L-Proline  (cytosol)
   Genes: WP_006703012.1

5. Pyrroline-5-carboxylate reductase(nadh) (P5CRx), EC 1.5.99.8
   1-Pyrroline-5-carboxylate + 2 H+ + Nicotinamide adenine dinucleotide - reduced => Nicotinamide adenine dinucleotide + L-Proline  (cytosol)
   Genes: WP_006703012.1

6. Ornithine carbamoyltransferase (OCBT), EC 2.1.3.3
   Carbamoyl phosphate + Ornithine <=> L-Citrulline + H+ + Phosphate  (cytosol)
   Genes: WP_006703794.1

Genes: WP_040507451.1, WP_006703014.1, WP_006703794.1, WP_006703012.1